Ubiquinone and other terpenoid-quinone biosynthesis in Prevotella intermedia
Subsystem of 28131.19 (emmamglass/ProbioticsAndWomensHealth), a genome-scale metabolic model of Prevotella intermedia. It holds 20 reactions and 16 genes.
The model file names no subsystems; reactions are grouped by the subsystem or pathway that their identifiers have in BiGG, VMH, KEGG or MetaCyc, so a group may be only a fragment of its pathway.
The model names genes by KEGG entries, such as pmz:HMPREF0659_A6052. These are probably homologs, not this organism's own genes.

- SHCHC → H2O + Succinylbenzoate in the cytosol. (1R,6R)-6-hydroxy-2-succinylcyclohexa-2,4-diene-1-carboxylate hydrolyase (2-succinylbenzoate-forming) (EC 4.2.1.113), encoded by pmz:HMPREF0659_A6052.
- Succinylbenzoate + ATP + CoA → Succinylbenzoyl-CoA + PPi + AMP + H+ in the cytosol. O-Succinylbenzoate:CoA ligase (AMP-forming) (EC 6.2.1.26), encoded by bko:CKF48_15565 or pit:PIN17_A1102.
- H+ + Succinylbenzoyl-CoA ⇌ 1,4-Dihydroxy-2-naphthoyl-CoA + H2O in the cytosol. Naphthoate Synthase (EC 4.1.3.36), encoded by pit:PIN17_A1104.
- H2O + 1,4-Dihydroxy-2-naphthoyl-CoA → CoA + H+ + 1-4-Dihydroxy-2-naphthoate in the cytosol. 1,4-dihydroxy-2-naphthoyl-CoA hydrolase (EC 3.1.2.28), encoded by pit:PIN17_A1107.
- 1-4-Dihydroxy-2-naphthoate + Phytyl diphosphate → Demethylphylloquinone + CO2 + PPi + 2 H+ in the cytosol. rxn04673 (EC 2.5.1.-), encoded by pit:PIN17_A1490.
- Demethylphylloquinone + S-Adenosyl-L-methionine → Vitamin K1 + S-Adenosyl-homocysteine + H+ in the cytosol. rxn04674 (EC 2.1.1.163), encoded by sng:SNE_A15350 or pit:PIN17_A1649.
- 2-Polyprenyl-6-methoxy-1,4-benzoquinone + S-Adenosyl-L-methionine ⇌ 2-Polyprenyl-3-methyl-6-methoxy-1,4-benzoquinone + S-Adenosyl-homocysteine + H+ in the cytosol. R08774 (EC 2.1.1.201), encoded by sng:SNE_A15350 or pit:PIN17_A1649.
- 2dmmq7 + S-Adenosyl-L-methionine ⇌ mql7 + S-Adenosyl-homocysteine + H+ in the cytosol. S-Adenosyl-L-Methione:Demethylmenaquinone Methyltransferase (EC 2.1.1.163), encoded by sng:SNE_A15350 or pit:PIN17_A1649.
- Demethylmenaquinol + S-Adenosyl-L-methionine ⇌ Menaquinol + S-Adenosyl-homocysteine + H+ in the cytosol. S-adenosyl-L-methione:demethylmenaquinol methyltransferase (EC 2.1.1.163), encoded by sng:SNE_A15350 or pit:PIN17_A1649.
- 2-Octaprenyl-3-methyl-5-hydroxy-6-methoxy-1,4-benzoquinone + S-Adenosyl-L-methionine ⇌ Ubiquinone-8 + S-Adenosyl-homocysteine + 3 H+ in the cytosol. R05614 (EC 2.1.1.64), encoded by cvo:CVOL_0041 or aqa:D1815_04455.
- 2-Octaprenyl-6-hydroxyphenol + S-Adenosyl-L-methionine ⇌ 2-Octaprenyl-6-methoxyphenol + S-Adenosyl-homocysteine + H+ in the cytosol. S-Adenosyl-L-Methionine:3-(All-Trans-Octaprenyl)Benzene-1,2-Diol 2-O-Methyltransferase (EC 2.1.1.222), encoded by cvo:CVOL_0041 or aqa:D1815_04455.
- 3-Polyprenylcatechol + S-Adenosyl-L-methionine ⇌ 2-Polyprenyl-6-methoxyphenol + S-Adenosyl-homocysteine + H+ in the cytosol. S-Adenosyl-L-Methionine:3-Polyprenylcatechol 1-O-Methyltransferase; (EC 2.1.1.-, 2.1.1.222), encoded by cvo:CVOL_0041 or aqa:D1815_04455.
- 2-Polyprenyl-3-methyl-5-hydroxy-6-methoxy-1,4-benzoquinone + S-Adenosyl-L-methionine ⇌ S-Adenosyl-homocysteine + Q in the cytosol. R08781 (EC 2.1.1.114, 2.1.1.64), encoded by cvo:CVOL_0041 or aqa:D1815_04455.
- 2-Octaprenyl-6-methoxy-1,4-benzoquinone + S-Adenosyl-L-methionine → 2-Octaprenyl-3-methyl-6-methoxy-1,4-benzoquinone + S-Adenosyl-homocysteine + H+ in the cytosol. rxn03397_c (EC 2.1.1.201), encoded by sng:SNE_A15350 or pit:PIN17_A1649.
- Chorismate ⇌ Isochorismate in the cytosol. Menf (EC 5.4.4.2, 5.4.99.6), encoded by pit:PIN17_A1106.
- 2-Oxoglutarate + H+ + Isochorismate → 2-Succinyl-5-enolpyruvyl-6-hydroxy-3-cyclohexene-1-carboxylate + CO2 in the cytosol. Sephchc Synthase (EC 2.2.1.9), encoded by tpi:TREPR_2540 or pit:PIN17_A1105.
- 4-Hydroxybenzoyl-CoA + H2O → 4-Hydroxybenzoate + CoA + H+ in the cytosol. 4-Hydroxybenzoyl-CoA hydrolase (EC 3.1.2.23), encoded by kak:Kalk_19945.
- 4-Hydroxybenzoate + Farnesylfarnesylgeraniol → 3-Octaprenyl-4-hydroxybenzoate + PPi + H+ in the cytosol. All-Trans-Octaprenyl-Diphosphate:4-Hydroxybenzoate 3-Octaprenyltransferase (EC 2.5.1.-, 2.5.1.39), encoded by rty:RT0681.
- Polyprenyl diphosphate + 4-Hydroxybenzoate ⇌ 4-Hydroxy-3-polyprenylbenzoate + PPi + H+ in the cytosol. Polyisopentenylpyrolinate:4-hydroxybenzoate nonaprenyltransferase (EC 2.5.1.-, 2.5.1.39), encoded by rty:RT0681.
- L-Tyrosine + 2-Oxoglutarate ⇌ p-hydroxyphenylpyruvate + L-Glutamate in the cytosol. Tyrosine Transaminase (EC 2.6.1.1, 2.6.1.5, 2.6.1.57), encoded by mdv:C5Q96_00430.

Genes: bko:CKF48_15565, pit:PIN17_A1102, pmz:HMPREF0659_A6052, sng:SNE_A15350, pit:PIN17_A1649, pit:PIN17_A1106, kak:Kalk_19945, pit:PIN17_A1490, mdv:C5Q96_00430, tpi:TREPR_2540, pit:PIN17_A1105, cvo:CVOL_0041, aqa:D1815_04455, rty:RT0681, pit:PIN17_A1104, pit:PIN17_A1107